One subsystem of Path2Models BMID000000141386, a genome-scale metabolic model of Sulfolobus tokodaii (strain DSM 16993 / JCM 10545 / NBRC 100140 / 7): 4 reactions and 1 gene.
The model assigns no subsystems; reactions are grouped by the KEGG pathway of their KEGG reaction, so a group may be only a fragment of its pathway. Arrows are two-way because the pipeline did not curate directions.

- H2O + 1,2-bis(4-hydroxyphenyl)propan-2-ol + NAD(+) <-> H(+) + NADH(2-) + bisphenol A + dioxygen in the intracellular. R06883 (EC 1.14.-.-), encoded by cyp119. KEGG R06883.
- H2O + 2,3-Bis(4-hydroxyphenyl)-1,2-propanediol + NAD(+) <-> H(+) + NADH(2-) + 2,2-bis(4-hydroxyphenyl)-1-propanol + dioxygen in the intracellular. R06888 (EC 1.14.-.-), encoded by cyp119. KEGG R06888.
- Bis(4-hydroxyphenyl)methane <-> Bis(4-hydroxyphenyl)methanol in the intracellular. R09102 (EC 1.14.-.-), encoded by cyp119. KEGG R09102.
- 4,4'-Dihydroxybenzophenone <-> 4-Hydroxyphenyl-4-hydroxybenzoate in the intracellular. R09104 (EC 1.14.-.-), encoded by cyp119. KEGG R09104.

Subsystem: Bisphenol degradation